Fatty acid desaturation (even-chain) in Homo sapiens
Subsystem of blankName (saracardoso/Metabolic_Models), a genome-scale metabolic model of Homo sapiens. It holds 12 reactions and 6 genes.

- H+ + myristoyl-CoA + NADPH + O2 → (9E)-tetradecenoyl-CoA + 2 H2O + NADP+ in the cytosol. MAR02281 (EC 1.14.19.1), encoded by SCD or SCD5. Closed in the default model.
- H+ + myristoyl-CoA + NADPH + O2 → (7Z)-tetradecenoyl-CoA + 2 H2O + NADP+ in the cytosol. MAR02282 (EC 1.14.19.1), encoded by SCD or SCD5.
- H+ + myristoyl-CoA + NADPH + O2 → 5-tetradecenoyl-CoA + 2 H2O + NADP+ in the cytosol. MAR02284 (EC 1.14.19.1), encoded by SCD or SCD5.
- H+ + NADPH + O2 + palmitoyl-CoA → 2 H2O + NADP+ + palmitoleoyl-CoA in the cytosol. MAR02286 (EC 1.14.19.1), encoded by SCD or SCD5. Closed in the default model.
- H+ + NADPH + O2 + palmitoyl-CoA → 7-hexadecenoyl-CoA + 2 H2O + NADP+ in the cytosol. MAR02287 (EC 1.14.19.1), encoded by SCD or SCD5. Closed in the default model.
- H+ + NADPH + O2 + stearoyl-CoA → (13Z)-octadecenoyl-CoA + 2 H2O + NADP+ in the cytosol. MAR02292 (EC 1.14.19.1), encoded by SCD or SCD5. Closed in the default model.
- H+ + NADPH + O2 + stearoyl-CoA → cis-vaccenoyl-CoA + 2 H2O + NADP+ in the cytosol. MAR02293 (EC 1.14.19.1), encoded by SCD or SCD5.
- H+ + NADPH + O2 + stearoyl-CoA → 2 H2O + NADP+ + oleoyl-CoA in the cytosol. MAR02294 (EC 1.14.19.1), encoded by SCD or SCD5 or FADS6. Closed in the default model.
- H+ + NADPH + O2 + oleoyl-CoA → (6Z,9Z)-octadecadienoyl-CoA + 2 H2O + NADP+ in the cytosol. MAR02359 (EC 1.14.19.-), encoded by FADS2 or FADS1 or FADS3.
- H+ + NADPH + O2 + stearoyl-CoA → (9E)-octadecenoyl-CoA + 2 H2O + NADP+ in the cytosol. MAR02295 (EC 1.14.19.1), encoded by SCD or SCD5. Closed in the default model.
- H+ + NADPH + O2 + stearoyl-CoA → (7Z)-octadecenoyl-CoA + 2 H2O + NADP+ in the cytosol. MAR02296 (EC 1.14.19.1), encoded by SCD or SCD5.
- (8Z,11Z)-eicosadienoyl-CoA + H+ + NADPH + O2 → (5Z,8Z,11Z)-eicosatrienoyl-CoA + 2 H2O + NADP+ in the cytosol. MAR02365 (EC 1.14.19.-), encoded by FADS2 or FADS1 or FADS3.

Genes: SCD, SCD5, FADS6, FADS2, FADS1, FADS3